chlorophyll degradation in Arabidopsis thaliana
Subsystem of Model Exported from COBRA Toolbox (emilpaulitz/PCM), a genome-scale metabolic model of Arabidopsis thaliana. It holds 5 reactions and 3 genes.

1. R11228, EC 1.14.15.17
   H2O, water + Epoxypheophorbide a <=> Red chlorophyll catabolite  (chloroplast)
   Genes: none (spontaneous)

2. primary fluorescent chlorophyll catabolite:ferredoxin oxidoreductase, EC 1.3.7.12
   2 Oxidized ferredoxin + Primary fluorescent chlorophyll catabolite <=> 2 H+, proton + 2 Reduced ferredoxin + Red chlorophyll catabolite  (chloroplast)
   Genes: ACD2

3. pheophorbide-a,ferredoxin:oxygen oxidoreductase (biladiene-forming), EC 1.14.15.17
   O2, oxygen + 2 H+, proton + 2 Reduced ferredoxin + Pheophorbide a => 2 Oxidized ferredoxin + Red chlorophyll catabolite  (chloroplast)
   Genes: ACD1
   Note: Imported from aragem model, gpr from Uniprot

4. chlorophyllide magnesium-lyase (pheophorbide-forming), EC 4.99.1.10
   4 H+, proton + Chlorophyllide a <=> Magnesium_cation + Pheophorbide a  (chloroplast)
   Genes: AT4G11910

5. Transport of primary fluorescent chlorophyll catabolite to rest of the cell
   Primary fluorescent chlorophyll catabolite [chloroplast] => Primary fluorescent chlorophyll catabolite [cytosol]

Genes: ACD1, AT4G11910, ACD2